One subsystem of Path2Models BMID000000142487, a genome-scale metabolic model of Escherichia coli (strain ATCC 55124 / KO11): 34 reactions and 45 genes.
The model assigns no subsystems; reactions are grouped by the KEGG pathway of their KEGG reaction, so a group may be only a fragment of its pathway. Arrows are two-way because the pipeline did not curate directions.

reaction | equation | compartment | EC | gene rule | PMID
L-serine hydro-lyase [adding 1-C-(indol-3-yl)glycerol 3-phosphate; L-tryptophan and glyceraldehyde-3-phosphate-forming] | H2O + D-glyceraldehyde 3-phosphate + L-tryptophan zwitterion ⇌ L-serine + (1S,2R)-1-C-(indol-3-yl)glycerol 3-phosphate(2-) | intracellular | 4.2.1.20 | KO11_16520 or KO11_16525 or MetaCyc_GI1Q_2636_MONOMER | -
(1S,2R)-1-C-(indol-3-yl)glycerol 3-phosphate D-glyceraldehyde-3-phosphate-lyase | indole + D-glyceraldehyde 3-phosphate ⇌ (1S,2R)-1-C-(indol-3-yl)glycerol 3-phosphate(2-) | intracellular | 4.1.2.8, 4.2.1.20 | KO11_16525 or MetaCyc_GI1Q_2636_MONOMER or MetaCyc_GI1Q_2637_MONOMER | -
1-(2-Carboxyphenylamino)-1-deoxy-D-ribulose-5-phosphate carboxy-lyase(cyclizing) | H(+) + 1-(2-carboxylatophenylamino)-1-deoxy-D-ribulose 5-phosphate(3-) ⇌ CO(2) + H2O + (1S,2R)-1-C-(indol-3-yl)glycerol 3-phosphate(2-) | intracellular | 4.1.1.48 | KO11_16515 or MetaCyc_GI1Q_2635_MONOMER | -
prephenate hydro-lyase (decarboxylating; phenylpyruvate-forming) | H(+) + prephenate ⇌ CO(2) + H2O + keto-phenylpyruvate | intracellular | 1.3.1.12, 4.2.1.51, 4.2.1.91 | KO11_09850 or MetaCyc_GI1Q_1162_MONOMER | -
L-arogenate hydro-lyase (decarboxylating; L-phenylalanine-forming) | H(+) + L-arogenate(1-) ⇌ CO(2) + H2O + L-phenylalanine | intracellular | 4.2.1.51, 4.2.1.91 | KO11_09850 | -
Prephenate:NAD+ oxidoreductase(decarboxylating) | prephenate + NAD(+) ⇌ NADH(2-) + CO(2) + 3-(4-hydroxyphenyl)pyruvate | intracellular | 1.3.1.12, 1.3.1.43, 1.3.1.52 | KO11_09845 | -
L-tyrosine:2-oxoglutarate aminotransferase | 2-oxoglutarate + L-tyrosine zwitterion ⇌ 3-(4-hydroxyphenyl)pyruvate + L-glutamate | intracellular | 2.6.1.1, 2.6.1.5, 2.6.1.57, 2.6.1.9 | KO11_12690 or KO11_02095 | -
Prephenate:NADP+ oxidoreductase(decarboxylating) | CO(2) + 3-(4-hydroxyphenyl)pyruvate + NADPH ⇌ NADP(+) + prephenate | intracellular | 1.3.1.13, 1.3.1.43 | KO11_09845 | -
Shikimate:NADP+ 3-oxidoreductase | H(+) + NADPH + 3-Dehydroshikimate ⇌ NADP(+) + shikimate | intracellular | 1.1.1.25, 1.1.1.282 | KO11_14285 or KO11_06325 or MetaCyc_GI1Q_2125_MONOMER or MetaCyc_GI1Q_452_MONOMER | -
L-quinate:NADP+ 3-oxidoreductase | H(+) + (-)-3-dehydroquinate + NADPH ⇌ (-)-quinate + NADP(+) | intracellular | 1.1.1.282 | KO11_14285 | -
L-quinate:NAD+ 3-oxidoreductase | H(+) + NADH(2-) + (-)-3-dehydroquinate ⇌ (-)-quinate + NAD(+) | intracellular | 1.1.1.24, 1.1.1.282 | KO11_14285 | -
shikimate:NAD+ 3-oxidoreductase | H(+) + NADH(2-) + 3-Dehydroshikimate ⇌ shikimate + NAD(+) | intracellular | 1.1.1.-, 1.1.1.25, 1.1.1.282 | KO11_14285 or KO11_06325 | -
L-phenylalanine:NAD+ oxidoreductase (deaminating) | H2O + NAD(+) + L-phenylalanine ⇌ H(+) + NADH(2-) + NH4(+) + keto-phenylpyruvate | intracellular | 1.4.1.20, 1.4.1.9 | KO11_02095 or KO11_12690 | -
chorismate pyruvate-lyase (amino-accepting; anthranilate-forming) | H(+) + anthranilate + H2O + pyruvate ⇌ NH4(+) + chorismate(2-) | intracellular | 4.1.3.27 | KO11_16505 or KO11_16510 | -
5-O-(1-Carboxyvinyl)-3-phosphoshikimate phosphate-lyase (chorismate-forming) | chorismate(2-) + phosphate ⇌ 5-O-(1-carboxylatovinyl)-3-phosphonatoshikimate | intracellular | 4.2.3.5 | KO11_11050 or MetaCyc_GI1Q_1469_MONOMER | -
Phosphoenolpyruvate:3-phosphoshikimate 5-O-(1-carboxyvinyl)-transferase | 3-phosphoshikimate + phosphoenolpyruvate ⇌ 5-O-(1-carboxylatovinyl)-3-phosphonatoshikimate + phosphate | intracellular | 2.5.1.19 | KO11_18190 or MetaCyc_GI1Q_2972_MONOMER | -
Chorismate pyruvate-lyase (amino-accepting) | H(+) + anthranilate + pyruvate + L-glutamate ⇌ chorismate(2-) + L-glutamine zwitterion | intracellular | 4.1.3.27 | KO11_16505 or KO11_16510 or MetaCyc_GI1Q_386_MONOMER or MetaCyc_GI1Q_2633_MONOMER or MetaCyc_GI1Q_4364_MONOMER | -
Chorismate pyruvatemutase | chorismate(2-) ⇌ prephenate | intracellular | 5.4.99.5 | KO11_09845 or KO11_09850 or MetaCyc_GI1Q_1161_MONOMER or MetaCyc_GI1Q_1162_MONOMER | -
L-arogenate:2-oxoglutarate aminotransferase | oxaloacetate + L-arogenate(1-) ⇌ L-aspartate(1-) + prephenate | intracellular | 2.6.1.57, 2.6.1.78 | KO11_02095 | -
L-arogenate:2-oxoglutarate aminotransferase | 2-oxoglutarate + L-arogenate(1-) ⇌ prephenate + L-glutamate | intracellular | 2.6.1.79 | KO11_02095 | -
L-Phenylalanine:2-oxoglutarate aminotransferase | 2-oxoglutarate + L-phenylalanine ⇌ keto-phenylpyruvate + L-glutamate | intracellular | 2.6.1.1, 2.6.1.24, 2.6.1.42, 2.6.1.5, 2.6.1.57, 2.6.1.58, 2.6.1.60, 2.6.1.7, 2.6.1.9 | KO11_02095 or KO11_12690 or MetaCyc_GI1Q_2952_MONOMER or MetaCyc_GI1Q_4350_MONOMER | -
L-Phenylalanine:oxygen oxidoreductase (deaminating) | H2O + dioxygen + L-phenylalanine ⇌ NH4(+) + keto-phenylpyruvate + hydrogen peroxide | intracellular | 1.4.3.2 | KO11_02095 or KO11_12690 | -
L-Tyrosine:oxygen oxidoreductase (deaminating) | H(+) + H2O + dioxygen + L-tyrosine zwitterion ⇌ H(+) + NH4(+) + 3-(4-hydroxyphenyl)pyruvate + hydrogen peroxide | intracellular | 1.4.3.2 | KO11_02095 or KO11_12690 | -
L-tyrosine:pyruvate aminotransferase | pyruvate + L-tyrosine zwitterion ⇌ 3-(4-hydroxyphenyl)pyruvate + L-alanine zwitterion | intracellular | 2.6.1.58 | KO11_02095 or KO11_12690 | -
L-phenylalanine:pyruvate aminotransferase | pyruvate + L-phenylalanine ⇌ keto-phenylpyruvate + L-alanine zwitterion | intracellular | 2.6.1.58 | KO11_02095 or KO11_12690 | -
ATP:shikimate 3-phosphotransferase | H(+) + 3-phosphoshikimate + ADP ⇌ ATP + shikimate | intracellular | 2.7.1.71 | KO11_05850 or KO11_21660 or MetaCyc_GI1Q_357_MONOMER or MetaCyc_GI1Q_3526_MONOMER | -
Shikimate:pyrroloquinoline-quinone 3-oxidoreductase | 3-Dehydroshikimate + pyrroloquinoline quinol(3-) ⇌ pyrroloquinoline quinone + shikimate | intracellular | 1.1.5.8, 1.1.99.25 | KO11_06325 or KO11_14285 | -
L-serine hydro-lyase (adding indole; L-tryptophan-forming) | H2O + L-tryptophan zwitterion ⇌ indole + L-serine | intracellular | 4.2.1.122, 4.2.1.20 | KO11_16520 or KO11_16525 or MetaCyc_GI1Q_2636_MONOMER | -
Phosphoenolpyruvate:D-erythrose-4-phosphate C-(1-carboxyvinyl)transferase (phosphate hydrolysing, 2-carboxy-2-oxoethyl-forming) | H2O + D-erythrose 4-phosphate(2-) + phosphoenolpyruvate ⇌ 7-phospho-2-dehydro-3-deoxy-D-arabino-heptonate + phosphate | intracellular | 2.5.1.54, 4.1.2.15 | KO11_09840 or KO11_14225 or KO11_20010 or MetaCyc_GI1Q_1691_MONOMER or MetaCyc_GI1Q_2343_MONOMER or MetaCyc_GI1Q_4576_MONOMER or MetaCyc_GI1Q_1160_MONOMER or MetaCyc_GI1Q_2113_MONOMER or MetaCyc_GI1Q_3182_MONOMER | -
2-Dehydro-3-deoxy-D-arabino-heptonate 7-phosphate phosphate-lyase (cyclyzing) | (-)-3-dehydroquinate + phosphate ⇌ 7-phospho-2-dehydro-3-deoxy-D-arabino-heptonate | intracellular | 4.2.3.4, 4.6.1.3 | KO11_05855 or MetaCyc_GI1Q_358_MONOMER | -
N-(5-Phospho-D-ribosyl)anthranilate:pyrophosphate phosphoribosyl-transferase | anthranilate + 5-phosphoribosyl diphosphate ⇌ diphosphate(3-) + N-(5-phosphonato-beta-D-ribosyl)anthranilate | intracellular | 2.4.2.18 | KO11_16510 or MetaCyc_GI1Q_2634_MONOMER | -
N-(5-Phospho-beta-D-ribosyl)anthranilate ketol-isomerase | N-(5-phosphonato-beta-D-ribosyl)anthranilate ⇌ 1-(2-carboxylatophenylamino)-1-deoxy-D-ribulose 5-phosphate(3-) | intracellular | 5.3.1.24 | KO11_16515 or MetaCyc_GI1Q_2635_MONOMER | -
3-Dehydroquinate hydro-lyase | H2O + 3-Dehydroshikimate ⇌ (-)-3-dehydroquinate | intracellular | 4.2.1.10 | KO11_14280 or MetaCyc_GI1Q_2124_MONOMER | -
3-dehydroshikimate hydro-lyase | 3-Dehydroshikimate ⇌ H2O + 3,4-dihydroxybenzoate | intracellular | 4.2.1.118 | - | -

Subsystem: Phenylalanine, tyrosine and tryptophan biosynthesis